Cardiolipin Biosynthesis CL(15:0/i-15:0/a-17:0/24:0) (SMP0301010)

Organism: Mus musculus
Category: Metabolite Pathway / Metabolic

Summary
Cardiolipin (CL) is an important component of the inner mitochondrial membrane where it constitutes about 20% of the total lipid composition. It is essential for the optimal function of numerous enzymes that are involved in mitochondrial energy metabolism (Wikipedia). Cardiolipin biosynthesis occurs mainly in the mitochondria, but there also exists an alternative synthesis route for CDP-diacylglycerol that takes place in the endoplasmic reticulum. This second route may supplement this pathway. All membrane-localized enzymes are coloured dark green in the image. First, dihydroxyacetone phosphate (or glycerone phosphate) from glycolysis is used by the cytosolic enzyme glycerol-3-phosphate dehydrogenase [NAD(+)] to synthesize sn-glycerol 3-phosphate. Second, the mitochondrial outer membrane enzyme glycerol-3-phosphate acyltransferase esterifies an acyl-group to the sn-1 position of sn-glycerol 3-phosphate to form 1-acyl-sn-glycerol 3-phosphate (lysophosphatidic acid or LPA). Third, the enzyme 1-acyl-sn-glycerol-3-phosphate acyltransferase converts LPA into phosphatidic acid (PA or 1,2-diacyl-sn-glycerol 3-phosphate) by esterifying an acyl-group to the sn-2 position of the glycerol backbone. PA is then transferred to the inner mitochondrial membrane to continue cardiolipin synthesis. Fourth, magnesium-dependent phosphatidate cytidylyltransferase catalyzes the conversion of PA into CDP-diacylglycerol. Fifth, CDP-diacylglycerol--glycerol-3-phosphate 3-phosphatidyltransferase synthesizes phosphatidylglycerophosphate (PGP). Sixth, phosphatidylglycerophosphatase and protein-tyrosine phosphatase dephosphorylates PGP to form phosphatidylglycerol (PG). Last, cardiolipin synthase catalyzes the synthesis of cardiolipin by transferring a phosphatidyl group from a second CDP-diacylglycerol to PG. It requires a divalent metal cation cofactor.

References
PMID 3027100, PMID 3755721, PMID 3015943, PMID 1721057, PMID 16682971, PMID 16141072